One subsystem of 376_genome (pavan-kumar-s/community_modelling), a genome-scale metabolic model of an organism or community that the file does not name: 4 reactions and 4 genes.

1. L-phenylalanine ammonia-lyase (trans-cinnamate-forming), EC 4.3.1.23, 4.3.1.25
   L-Phenylalanine → NH3 + (E)-Cinnamate  (cytosol)
   Genes: NODE_10_100416_101915 or NODE_8_302866_304317

2. S-Adenosyl-L-methionine:caffeoyl-CoA 3-O-methyltransferase, EC 2.1.1.104
   S-Adenosyl-L-methionine + Caffeoyl-CoA ⇌ H+ + S-Adenosyl-homocysteine + Feruloyl-CoA  (cytosol)
   Genes: NODE_1_30919_30299

3. S-adenosyl-L-methionine:caffeoyl-CoA 3-O-methyltransferase, EC 2.1.1.104
   S-Adenosyl-L-methionine + 5-Hydroxyferuloyl-CoA ⇌ 2 H+ + S-Adenosyl-homocysteine + Sinapoyl-CoA  (cytosol)
   Genes: NODE_1_30919_30299

4. Ferulate:CoA ligase (AMP-forming), EC 6.2.1.34
   ATP + CoA + Ferulate → H+ + AMP + PPi + Feruloyl-CoA  (cytosol)
   Genes: NODE_1_91993_89945

Genes: NODE_10_100416_101915, NODE_8_302866_304317, NODE_1_30919_30299, NODE_1_91993_89945

Subsystem: avenanthramide biosynthesis